A KEGG organism pathway
Organism: Brucella canis RM6/66 (Prokaryotes > Bacteria > Alphaproteobacteria > Brucella)
The steps and any description are KEGG's general ones. This genome's genes are matched to them by orthology.

## Interactions and regulation (reference wiring, genes placed by orthology)
- The complex of fliN + DK60_3009 [fliM] + DK60_3005 [fliG] acts indirectly on the complex of motA + DK60_1719 [motB]/DK60_2828 [motB].
- D-Ribose activates DK60_2683 [rbsB]/DK60_622 [rbsB].
- Dipeptide activates DK60_1597 [dppA].

## Genes
- DK60_2683: periplasmic binding s and sugar binding domain of LacI family protein [K10439]
- DK60_622: periplasmic binding s and sugar binding domain of LacI family protein [K10439]
- DK60_1597: bacterial extracellular solute-binding s, 5 Middle family protein [K12368]
- DK60_3005: hypothetical protein [K02410]
- DK60_3009: flagellar motor switch FliM family protein [K02416]
- fliN (DK60_3007): flagellar motor switch protein FliN [K02417]
- motA (DK60_3010): flagellar motor stator protein MotA [K02556]
- DK60_1719: ompA family protein [K02557]
- DK60_2828: membrane MotB of proton-channel complex MotA/MotB family protein [K02557]

This pathway is Bacterial chemotaxis - Brucella canis RM6/66.
KEGG pathway bcar02030
Class: Cellular Processes > Cell motility

Chemotaxis is the process by which cells sense chemical gradients in their environment and then move towards more favorable conditions. In chemotaxis, events at the receptors control autophosphorylation of the CheA histidine kinase, and the phosphohistidine is the substrate for the response regulator CheY, which catalyzes the transfer of the phosphoryl group to a conserved aspartate. The resulting CheY-P can interact with the switch mechanism in the motor. This interaction causes a change in behavior, such as in direction or speed of rotation of flagella.
